One subsystem of AGORA2 Clostridium botulinum CDC66177, a genome-scale metabolic model of Clostridium botulinum CDC66177, version 2.01: 11 reactions and 11 genes.

1. acetyl-CoA C-acyltransferase (butanoyl-CoA) (r), EC 2.3.1.16
   Acetyl-CoA + Butanoyl-CoA <=> 3-Oxohexanoyl-CoA + CoA  (cytosol)
   Genes: B710_RS0112910 or (WP_003374763.1 or B710_RS0112910)

2. acetyl-CoA C-acyltransferase (hexanoyl-CoA) (r), EC 2.3.1.16
   Acetyl-CoA + Hexanoyl-CoA (n-C6:0CoA) <=> 3-Oxooctanoyl-CoA + CoA  (cytosol)
   Genes: B710_RS0112910

3. acetyl-CoA C-acyltransferase (octanoyl-CoA) (r), EC 2.3.1.16
   Acetyl-CoA + Octanoyl-CoA (n-C8:0CoA) <=> 3-Oxodecanoyl-CoA + CoA  (cytosol)
   Genes: B710_RS0112910

4. acetyl-CoA C-acyltransferase (decanoyl-CoA) (r), EC 2.3.1.16
   Acetyl-CoA + Decanoyl-CoA (n-C10:0CoA) <=> 3-Oxododecanoyl-CoA + CoA  (cytosol)
   Genes: B710_RS0112910

5. acetyl-CoA C-acyltransferase (dodecanoyl-CoA) (r), EC 2.3.1.16
   Acetyl-CoA + Dodecanoyl-CoA (n-C12:0CoA) <=> 3-Oxotetradecanoyl-CoA + CoA  (cytosol)
   Genes: B710_RS0112910

6. acetyl-CoA C-acyltransferase (tetradecanoyl-CoA) (r), EC 2.3.1.16
   Acetyl-CoA + Tetradecanoyl-CoA (n-C14:0CoA) <=> 3-oxopalmitoyl-CoA(4-) + CoA  (cytosol)
   Genes: B710_RS0112910

7. O-Acylcarnitine acylhydrolase
   H2O + O-Acylcarnitine <=> R total + L-Carnitine + H+  (cytosol)
   Genes: WP_017352741.1

8. Acetyl Coenzyme A Acp Transacylase, EC 2.3.1.38
   acyl carrier protein + Acetyl-CoA <=> Acetyl-ACP + CoA  (cytosol)
   Genes: (B710_RS0112125 or B710_RS0108105) and B710_RS0108080

9. (S)-3-Hydroxybutanoyl-CoA:NADP+ oxidoreductase
   3-Hydroxybutanoyl-CoA + NADP+ <=> Acetoacetyl-CoA + 2 H+ + NADPH  (cytosol)
   Genes: WP_003369662.1 or B710_RS0103330

10. Palmitoyl-CoA:retinol O-acyltransferase
   O2 + Palmitoyl-CoA (n-C16:0CoA) + All-trans-Retinol => Retinyl Palmitate + CoA + H2O  (cytosol)
   Genes: B710_RS0107590 or WP_012424658.1

11. (5-Glutamyl)-Peptide:Amino-Acid 5-Glutamyltransferase Arachidonic Acid Metabolism, EC 3.4.19.14
   H2O + leukotriene C4(2-) <=> L-glutamate + Leukotriene D4  (cytosol)
   Genes: WP_017353801.1

Genes: B710_RS0112910, WP_003374763.1, WP_017352741.1, B710_RS0112125, B710_RS0108105, B710_RS0108080, WP_003369662.1, B710_RS0103330, B710_RS0107590, WP_012424658.1, WP_017353801.1

Subsystem: Fatty acid oxidation